Mycolic acid biosynthesis - Pectobacterium parmentieri WPP163
KEGG pathway pwa00074
Organism: Pectobacterium parmentieri WPP163 (Prokaryotes > Bacteria > Enterobacteria > Pectobacterium)
Derived from the reference map by orthology, which does not show that the pathway is active here.
Class: Metabolism > Lipid metabolism

Reactions
  Malonyl-CoA + Acyl-carrier protein => Malonyl-[acyl-carrier protein]. Malonyl-CoA + Acyl-carrier protein <=> CoA + Malonyl-[acyl-carrier protein] (R01626, EC 2.3.1.39). Catalysed by [acyl-carrier-protein] S-malonyltransferase: Pecwa_2809.
  Apo-[acyl-carrier protein] => Acyl-carrier protein. CoA + Apo-[acyl-carrier protein] <=> Adenosine 3',5'-bisphosphate + Acyl-carrier protein (R01625, EC 2.7.8.7). Catalysed by holo-[acyl-carrier protein] synthase: Pecwa_1208; enterobactin synthetase component D / holo-[acyl-carrier protein] synthase: Pecwa_0557.

Other genes on the map
  /: holo-[acyl-carrier protein] synthase [EC:6.3.2.14 2.7.8.7]
  Pecwa_2807: acyl carrier protein [K02078]
  Pecwa_4569: hypothetical protein [K02078]
  Pecwa_4570: phosphopantetheine-binding protein [K02078]
